One subsystem of ThominisUnknown (maureencarey/paradigm), a genome-scale metabolic model of an organism or community that the file does not name: 4 reactions and 4 genes.
The model file names no subsystems; reactions are grouped by the subsystem or pathway that their identifiers have in BiGG, VMH, KEGG or MetaCyc, so a group may be only a fragment of its pathway.

reaction | equation | compartment | EC | gene rule | PMID
Fatty acid  CoA ligase  octadecynoate | ATP + CoA + Octadecadienoate n C182 => AMP + Octadecynoyl CoA n C182CoA + Diphosphate | cytoplasm | - | THOM_0708-t26_1-p1 or THOM_2271-t26_1-p1 | -
HACDp | (S)-3-Hydroxyacyl-CoA + NAD+ => 3-Oxoacyl-CoA + H+ + NADH | cytoplasm | 1.1.1.211, 1.1.1.35 | THOM_1224-t26_1-p1 | -
Biotin carboxylase | ATP + Holo-[carboxylase] + Bicarbonate => ADP + Carboxybiotin-carboxyl-carrier protein + H+ + Phosphate | cytoplasm | 6.4.1.1, 6.3.4.14 | THOM_1655-t26_1-p1 | -
Acetyl-CoA carboxylase (biotin-dependent) | Acetyl-CoA + Carboxybiotin-carboxyl-carrier protein + H+ => Holo-[carboxylase] + Malonyl CoA | cytoplasm | 6.4.1.2 | THOM_1655-t26_1-p1 | -

Genes: THOM_0708-t26_1-p1, THOM_2271-t26_1-p1, THOM_1224-t26_1-p1, THOM_1655-t26_1-p1

Subsystem: Fatty acid biosynthesis